Path2Models BMID000000141867: One carbon pool by folate
Organism: Bacillus amyloliquefaciens (strain ATCC 23350 / DSM 7 / BCRC 11601 / NBRC 15535 / NRRL B-14393)
24 reactions and 18 genes.
The model assigns no subsystems; reactions are grouped by the KEGG pathway of their KEGG reaction, so a group may be only a fragment of its pathway. Arrows are two-way because the pipeline did not curate directions.

1. 5,10-methylenetetrahydrofolate,NADPH:dUMP C-methyltransferase, EC 2.1.1.148
   H(+) + (6R)-5,10-methylenetetrahydrofolate + dUMP + NADPH ⇌ dTMP + NADP(+) + (6S)-5,6,7,8-tetrahydrofolate  (intracellular)
   Genes: BAMF_0917

2. 5,10-Methylenetetrahydrofolate:dUMP C-methyltransferase, EC 2.1.1.45
   (6R)-5,10-methylenetetrahydrofolate + dUMP ⇌ dTMP + dihydrofolate(2-)  (intracellular)
   Genes: BAMF_2083

3. 5,6,7,8-tetrahydrofolate:NAD+ oxidoreductase, EC 1.5.1.3
   H(+) + NADH(2-) + dihydrofolate(2-) ⇌ (6S)-5,6,7,8-tetrahydrofolate + NAD(+)  (intracellular)
   Genes: BAMF_2082

4. dihydrofolate:NAD+ oxidoreductase, EC 1.5.1.3
   H(+) + NADH(2-) + folate ⇌ dihydrofolate(2-) + NAD(+)  (intracellular)
   Genes: BAMF_2082

5. 5,6,7,8-tetrahydrofolate:NADP+ oxidoreductase, EC 1.5.1.3
   H(+) + dihydrofolate(2-) + NADPH ⇌ NADP(+) + (6S)-5,6,7,8-tetrahydrofolate  (intracellular)
   Genes: BAMF_2082

6. dihydrofolate:NADP+ oxidoreductase, EC 1.5.1.3
   H(+) + NADPH + folate ⇌ dihydrofolate(2-) + NADP(+)  (intracellular)
   Genes: BAMF_2082

7. 5,10-methylenetetrahydrofolate:NADP+ oxidoreductase, EC 1.5.1.5
   (6R)-5,10-methylenetetrahydrofolate + NADP(+) ⇌ (6R)-5,10-methenyltetrahydrofolate + NADPH  (intracellular)
   Genes: BAMF_2335

8. R04326, EC 2.1.2.2
   H2O + N(1)-(5-phospho-D-ribosyl)glycinamide(1-) + (6R)-5,10-methenyltetrahydrofolate ⇌ 2 H(+) + N(2)-formyl-N(1)-(5-phospho-D-ribosyl)glycinamide(2-) + (6S)-5,6,7,8-tetrahydrofolate  (intracellular)
   Genes: BAMF_0211 or BAMF_0645

9. 10-Formyltetrahydrofolate:5'-phosphoribosylglycinamide formyltransferase, EC 2.1.2.2
   H(+) + N(2)-formyl-N(1)-(5-phospho-D-ribosyl)glycinamide(2-) + (6S)-5,6,7,8-tetrahydrofolate ⇌ 10-formyltetrahydrofolate(2-) + N(1)-(5-phospho-D-ribosyl)glycinamide(1-)  (intracellular)
   Genes: BAMF_0211 or BAMF_0645 or BAMF_0646

10. 10-Formyltetrahydrofolate:5'-phosphoribosyl-5-amino-4-imidazolecarboxamide formyltransferase, EC 2.1.2.3
   10-formyltetrahydrofolate(2-) + 5-amino-1-(5-phospho-D-ribosyl)imidazole-4-carboxamide(2-) ⇌ 5-formamido-1-(5-phospho-D-ribosyl)imidazole-4-carboxamide(2-) + (6S)-5,6,7,8-tetrahydrofolate  (intracellular)
   Genes: BAMF_0646 or BAMF_0211 or BAMF_0645

11. 5,10-Methylenetetrahydrofolate:glycine hydroxymethyltransferase, EC 2.1.2.1
   (6R)-5,10-methylenetetrahydrofolate + H2O + glycine ⇌ L-serine + (6S)-5,6,7,8-tetrahydrofolate  (intracellular)
   Genes: BAMF_2483 or BAMF_3527 or BAMF_2360

12. S-aminomethyldihydrolipoylprotein:(6S)-tetrahydrofolate aminomethyltransferase (ammonia-forming), EC 2.1.2.10
   NH4(+) + dihydrolipoylprotein + (6R)-5,10-methylenetetrahydrofolate ⇌ (6S)-5,6,7,8-tetrahydrofolate + S(8)-aminomethyldihydrolipoylprotein  (intracellular)
   Genes: BAMF_2360 or BAMF_2483 or BAMF_3527

13. 10-Formyltetrahydrofolate amidohydrolase, EC 3.5.1.10
   H2O + 10-formyltetrahydrofolate(2-) ⇌ H(+) + formate + (6S)-5,6,7,8-tetrahydrofolate  (intracellular)
   Genes: BAMF_1395

14. Formate:tetrahydrofolate ligase (ADP-forming), EC 3.5.4.9, 6.3.4.3
   ATP + formate + (6S)-5,6,7,8-tetrahydrofolate ⇌ 10-formyltetrahydrofolate(2-) + ADP + phosphate  (intracellular)
   Genes: BAMF_0211 or BAMF_0645 or BAMF_0646

15. 5,10-Methenyltetrahydrofolate 5-hydrolase (decyclizing), EC 3.5.4.9, 6.3.4.3
   H2O + (6R)-5,10-methenyltetrahydrofolate ⇌ H(+) + 10-formyltetrahydrofolate(2-)  (intracellular)
   Genes: BAMF_2335

16. 10-Formyltetrahydrofolate:L-methionyl-tRNA N-formyltransferase, EC 2.1.2.9
   (6S)-5,6,7,8-tetrahydrofolate + N-formylmethionyl-tRNA(fMet) ⇌ 10-formyltetrahydrofolate(2-) + Met-tRNA(Met)  (intracellular)
   Genes: BAMF_1645

17. 5,6,7,8-tetrahydrofolate:NAD+ oxidoreductase, EC 1.5.1.3
   2 H(+) + 2 NADH(2-) + folate ⇌ (6S)-5,6,7,8-tetrahydrofolate + 2 NAD(+)  (intracellular)
   Genes: BAMF_2082

18. 5,10-methylenetetrahydrofolate:NAD+ oxidoreductase, EC 1.5.1.15, 1.5.1.5
   (6R)-5,10-methylenetetrahydrofolate + NAD(+) ⇌ NADH(2-) + (6R)-5,10-methenyltetrahydrofolate  (intracellular)
   Genes: BAMF_2335

19. 5-Formyltetrahydrofolate cyclo-ligase (ADP-forming), EC 6.3.3.2
   H(+) + ATP + 5-Formyltetrahydrofolate ⇌ H(+) + (6R)-5,10-methenyltetrahydrofolate + ADP + phosphate  (intracellular)
   Genes: BAMF_2390

20. S-Aminomethyldihydrolipoylprotein:(6S)-tetrahydrofolate aminomethyltransferase (ammonia-forming), EC 2.1.2.10
   H2O + (6R)-5,10-methenyltetrahydrofolate ⇌ H(+) + 5-Formyltetrahydrofolate  (intracellular)
   Genes: BAMF_2360

21. 5,6,7,8-tetrahydrofolate:NADP+ oxidoreductase, EC 1.5.1.3
   2 H(+) + 2 NADPH + folate ⇌ 2 NADP(+) + (6S)-5,6,7,8-tetrahydrofolate  (intracellular)
   Genes: BAMF_2082

22. 5-Formiminotetrahydrofolate:L-glutamate N-formiminotransferase, EC 2.1.2.5, 4.3.1.4
   L-glutamate + 5-formimidoyltetrahydrofolate(2-) ⇌ N-formimidoyl-L-glutamate(1-) + (6S)-5,6,7,8-tetrahydrofolate  (intracellular)
   Genes: BAMF_3761

23. 5-Methyltetrahydrofolate:L-homocysteine S-methyltransferase, EC 2.1.1.13, 2.1.1.14
   L-methionine zwitterion + (6S)-5,6,7,8-tetrahydrofolate ⇌ homocysteine zwitterion + 5-methyltetrahydrofolate(2-)  (intracellular)
   Genes: BAMF_0220 or BAMF_1175 or BAMF_1407 or BAMF_3724

24. 5,10-Methylenetetrahydrofolate:D-alanine 2-hydroxymethyltransferase, EC 2.1.2.7
   D-alanine zwitterion + (6R)-5,10-methylenetetrahydrofolate + H2O ⇌ 2-methylserine zwitterion + (6S)-5,6,7,8-tetrahydrofolate  (intracellular)
   Genes: BAMF_2360 or BAMF_2483 or BAMF_3527

Genes: BAMF_0211, BAMF_0645, BAMF_0646, BAMF_0917, BAMF_2083, BAMF_2483, BAMF_3527, BAMF_2360, BAMF_1395, BAMF_2082, BAMF_2335, BAMF_2390, BAMF_1645, BAMF_3761, BAMF_0220, BAMF_1175, BAMF_1407, BAMF_3724